One subsystem of model with BCC7051 biomass (nachonase/corOryzae), a genome-scale metabolic model of an organism or community that the file does not name: 90 reactions and 12 genes.

1. ADP/ATP/phosphate mitochondrial shuttle
   adp [cytosol] + atp [mitochondria] + h(+) (energy metabolism) [cytosol] + h2o [mitochondria] + phosphate [cytosol] -> adp [mitochondria] + atp [cytosol] + h(+) (energy metabolism) [mitochondria] + h2o [cytosol] + phosphate [mitochondria]
   Genes: OAory_01050270
   Note: Included by getModelFromHomology

2. FAD mitochondrial permease
   fad [cytosol] <-> fad [mitochondria]
   Genes: OAory_01030240
   Note: Included by getModelFromHomology

3. oxaloacetate mitochondrial permease
   oxaloacetate [cytosol] <-> oxaloacetate [mitochondria]
   Genes: OAory_01069220
   Note: Included by getModelFromHomology

4. phosphate mitochondrial permease
   phosphate [cytosol] <-> phosphate [mitochondria]
   Genes: OAory_01001990 or OAory_01003920 or OAory_01034480 or OAory_01071630
   Note: Included by getModelFromHomology

5. phosphate/malate mitochondrial shuttle
   phosphate [mitochondria] + (s)-malate [cytosol] <-> phosphate [cytosol] + (s)-malate [mitochondria]
   Genes: OAory_01035300
   Note: Included by getModelFromHomology

6. citrate/malate mitochondrial shuttle
   citrate [mitochondria] + (s)-malate [cytosol] <-> citrate [cytosol] + (s)-malate [mitochondria]
   Genes: OAory_01026420 or OAory_01101890
   Note: Included by getModelFromHomology

7. citrate/isocitrate mitochondrial shuttle
   citrate [cytosol] + isocitrate [mitochondria] <-> citrate [mitochondria] + isocitrate [cytosol]
   Genes: OAory_01026420 or OAory_01101890
   Note: Included by getModelFromHomology

8. citrate mitochondrial permease
   citrate [cytosol] <-> citrate [mitochondria]
   Note: additional rxns from iPC1469 model

9. Citrate transport protein
   citrate [cytosol] + phosphoenolpyruvate [mitochondria] <-> citrate [mitochondria] + phosphoenolpyruvate [cytosol]
   Genes: OAory_01026420 or OAory_01101890
   Note: Included by getModelFromHomology

10. isocitrate mitochondrial permease
   isocitrate [cytosol] <-> isocitrate [mitochondria]
   Note: additional rxns from iPC1469 model

11. isocitrate/malate mitochondrial shuttle
   isocitrate [mitochondria] + (s)-malate [cytosol] -> isocitrate [cytosol] + (s)-malate [mitochondria]
   Note: additional rxns from iPC1469 model

12. malate/succinate mitochondrial shuttle
   succinate [mitochondria] + (s)-malate [cytosol] <-> succinate [cytosol] + (s)-malate [mitochondria]
   Genes: OAory_01035300
   Note: Included by getModelFromHomology

13. (S)-malate mitochondrial permease
   2-oxoglutarate [mitochondria] + (s)-malate [cytosol] <-> 2-oxoglutarate [cytosol] + (s)-malate [mitochondria]
   Note: additional rxns from iPC1469 model

14. 2-oxoglutarate mitochondrial permease
   2-oxoglutarate [cytosol] <-> 2-oxoglutarate [mitochondria]
   Note: additional rxns from iPC1469 model

15. (S)-malate mitochondrial permease
   (s)-malate [cytosol] <-> (s)-malate [mitochondria]
   Note: additional rxns from iPC1469 model

16. phosphate/succinate mitochondrial shuttle
   phosphate [mitochondria] + succinate [cytosol] -> phosphate [cytosol] + succinate [mitochondria]
   Genes: OAory_01035300
   Note: Included by getModelFromHomology

17. succinate mitochondrial permease
   succinate [cytosol] <-> succinate [mitochondria]
   Note: additional rxns from iPC1469 model

18. succinate/fumarate mitochondrial shuttle
   fumarate [mitochondria] + succinate [cytosol] -> fumarate [cytosol] + succinate [mitochondria]
   Genes: OAory_01085420
   Note: Included by getModelFromHomology

19. fumarate mitochondrial permease
   fumarate [cytosol] <-> fumarate [mitochondria]
   Note: additional rxns from iPC1469 model

20. 2-acetolactate mitochondrial permease
   2-acetolactate [cytosol] <-> 2-acetolactate [mitochondria]
   Note: additional rxns from iPC1469 model

21. 2-dehydropantoate mitochondrial permease
   2-dehydropantoate [cytosol] <-> 2-dehydropantoate [mitochondria]
   Note: additional rxns from iPC1469 model

22. 2-isopropylmalate mitochondrial permease
   2-isopropylmalate [cytosol] <-> 2-isopropylmalate [mitochondria]
   Note: additional rxns from iPC1469 model

23. 2-oxobutanoate mitochondrial permease
   2-oxobutanoate [cytosol] <-> 2-oxobutanoate [mitochondria]
   Note: additional rxns from iPC1469 model

24. 3-hydroxykynurenine mitochondrial permease
   3-hydroxykynurenine [cytosol] <-> 3-hydroxykynurenine [mitochondria]
   Note: additional rxns from iPC1469 model

25. 4-methyl-2-oxopentanoate mitochondrial permease
   4-methyl-2-oxopentanoate [cytosol] <-> 4-methyl-2-oxopentanoate [mitochondria]
   Note: additional rxns from iPC1469 model

26. 5,10-methenyltetrahydrofolate mitochondrial permease
   5,10-methenyltetrahydrofolate [cytosol] <-> 5,10-methenyltetrahydrofolate [mitochondria]
   Note: additional rxns from iPC1469 model

27. 5,10-methylenetetrahydrofolate mitochondrial permease
   5,10-methylenetetrahydrofolate [cytosol] <-> 5,10-methylenetetrahydrofolate [mitochondria]
   Note: additional rxns from iPC1469 model

28. 5-aminolevulinate mitochondrial permease
   5-aminolevulinate [cytosol] <-> 5-aminolevulinate [mitochondria]
   Note: additional rxns from iPC1469 model

29. 5-methyltetrahydrofolate mitochondrial permease
   5-methyltetrahydrofolate [cytosol] <-> 5-methyltetrahydrofolate [mitochondria]
   Note: additional rxns from iPC1469 model

30. carbamoyl phosphate mitochondrial permease
   carbamoyl phosphate [cytosol] <-> carbamoyl phosphate [mitochondria]
   Note: additional rxns from iPC1469 model

31. coproporphyrinogen III mitochondrial permease
   coproporphyrinogen iii [cytosol] -> coproporphyrinogen iii [mitochondria]
   Note: additional rxns from iPC1469 model

32. dihydrofolate mitochondrial permease
   dihydrofolate [cytosol] <-> dihydrofolate [mitochondria]
   Note: additional rxns from iPC1469 model

33. dihydroorotate mitochondrial permease
   (s)-dihydroorotate [cytosol] <-> (s)-dihydroorotate [mitochondria]
   Note: additional rxns from iPC1469 model

34. formate mitochondrial permease
   formate [cytosol] <-> formate [mitochondria]
   Note: additional rxns from iPC1469 model

35. formyltetrahydrofolate mitochondrial permease
   10-formyltetrahydrofolate [cytosol] <-> 10-formyltetrahydrofolate [mitochondria]
   Note: additional rxns from iPC1469 model

36. gamma-aminobutyrate mitochondrial permease
   gamma-aminobutyrate [cytosol] <-> gamma-aminobutyrate [mitochondria]
   Note: additional rxns from iPC1469 model

37. glycine mitochondrial permease
   glycine [cytosol] <-> glycine [mitochondria]
   Note: additional rxns from iPC1469 model

38. L-2-aminoadipate mitochondrial permease
   l-2-aminoadipate [cytosol] <-> l-2-aminoadipate [mitochondria]
   Note: additional rxns from iPC1469 model

39. lactaldehyd mitochondrial permease
   lactaldehyde [cytosol] <-> lactaldehyde [mitochondria]
   Note: additional rxns from iPC1469 model

40. L-asparagine mitochondrial permease
   l-asparagine [cytosol] <-> l-asparagine [mitochondria]
   Note: additional rxns from iPC1469 model

41. L-citrulline mitochondrial permease
   l-citrulline [cytosol] <-> l-citrulline [mitochondria]
   Note: additional rxns from iPC1469 model

42. L-cysteine mitochondrial permease
   l-cysteine [cytosol] <-> l-cysteine [mitochondria]
   Note: additional rxns from iPC1469 model

43. L-glutamine mitochondrial permease
   l-glutamine [cytosol] <-> l-glutamine [mitochondria]
   Note: additional rxns from iPC1469 model

44. L-isoleucine mitochondrial permease
   l-isoleucine [cytosol] <-> l-isoleucine [mitochondria]
   Note: additional rxns from iPC1469 model

45. L-kynurenine mitochondrial permease
   l-kynurenine [cytosol] <-> l-kynurenine [mitochondria]
   Note: additional rxns from iPC1469 model

46. L-methionine mitochondrial permease
   l-methionine [cytosol] <-> l-methionine [mitochondria]
   Note: additional rxns from iPC1469 model

47. L-proline mitochondrial permease
   l-proline [cytosol] <-> l-proline [mitochondria]
   Note: additional rxns from iPC1469 model

48. L-threonine mitochondrial permease
   l-threonine [cytosol] <-> l-threonine [mitochondria]
   Note: additional rxns from iPC1469 model

49. L-tryptophan mitochondrial permease
   l-tryptophan [cytosol] <-> l-tryptophan [mitochondria]
   Note: additional rxns from iPC1469 model

50. L-tyrosine mitochondrial permease
   l-tyrosine [cytosol] <-> l-tyrosine [mitochondria]
   Note: additional rxns from iPC1469 model

51. L-valine mitochondrial permease
   l-valine [cytosol] <-> l-valine [mitochondria]
   Note: additional rxns from iPC1469 model

52. N2-acetyl-L-ornithine mitochondrial permease
   n2-acetyl-l-ornithine [cytosol] <-> n2-acetyl-l-ornithine [mitochondria]
   Note: additional rxns from iPC1469 model

53. O-acetyl-L-homoserine mitochondrial permease
   o-acetyl-l-homoserine [cytosol] <-> o-acetyl-l-homoserine [mitochondria]
   Note: additional rxns from iPC1469 model

54. O-acetyl-L-serine mitochondrial permease
   o-acetyl-l-serine [cytosol] <-> o-acetyl-l-serine [mitochondria]
   Note: additional rxns from iPC1469 model

55. ornithine mitochondrial permease
   l-ornithine [cytosol] <-> l-ornithine [mitochondria]
   Note: additional rxns from iPC1469 model

56. orotate mitochondrial permease
   orotate [cytosol] <-> orotate [mitochondria]
   Note: additional rxns from iPC1469 model

57. propionate mitochondrial permease
   propionate [cytosol] <-> propionate [mitochondria]
   Note: additional rxns from iPC1469 model

58. pyruvate mitochondrial permease
   pyruvate [cytosol] <-> pyruvate [mitochondria]
   Note: additional rxns from iPC1469 model

59. serine mitochondrial permease
   l-serine [cytosol] <-> l-serine [mitochondria]
   Note: additional rxns from iPC1469 model

60. tetrahydrofolate mitochondrial permease
   tetrahydrofolate [cytosol] <-> tetrahydrofolate [mitochondria]
   Note: additional rxns from iPC1469 model

61. acetaldehyde mitochondrial membrane diffusion
   acetaldehyde [cytosol] <-> acetaldehyde [mitochondria]
   Note: additional rxns from iPC1469 model

62. acetate mitochondrial membrane diffusion
   acetate [cytosol] <-> acetate [mitochondria]
   Note: additional rxns from iPC1469 model

63. acetoacetate mitochondrial membrane diffusion
   acetoacetate [cytosol] <-> acetoacetate [mitochondria]
   Note: additional rxns from iPC1469 model

64. CO2 mitochondrial membrane diffusion
   co2 [cytosol] <-> co2 [mitochondria]
   Note: additional rxns from iPC1469 model

65. ethanol mitochondrial membrane diffusion
   ethanol [cytosol] <-> ethanol [mitochondria]
   Note: additional rxns from iPC1469 model

66. H2O mitochondrial membrane diffusion
   h2o [cytosol] <-> h2o [mitochondria]
   Note: additional rxns from iPC1469 model

67. H2S mitochondrial membrane diffusion
   h2s [cytosol] <-> h2s [mitochondria]
   Note: additional rxns from iPC1469 model

68. NH3 mitochondrial membrane diffusion
   nh3 [cytosol] <-> nh3 [mitochondria]
   Note: additional rxns from iPC1469 model

69. O2 mitochondrial membrane diffusion
   o2 [cytosol] <-> o2 [mitochondria]
   Note: additional rxns from iPC1469 model

70. Mitochondrial ADP/ATP carrier proteins
   adp [cytosol] + atp [mitochondria] + phosphate [cytosol] -> adp [mitochondria] + atp [cytosol] + phosphate [mitochondria] + hydrogen [mitochondria]
   Genes: OAory_01050270
   Note: Included by getModelFromHomology

71. acetylcarnitine/carnitine mitochondrial shuttle
   carnitine [mitochondria] + acetylcarnitine [cytosol] -> carnitine [cytosol] + acetylcarnitine [mitochondria]
   Genes: OAory_01046950
   Note: Included by getModelFromHomology

72. propionylcarnitine/carnitine mitochondrial shuttle
   propionylcarnitine [mitochondria] + carnitine [cytosol] <-> propionylcarnitine [cytosol] + carnitine [mitochondria]
   Genes: OAory_01046950
   Note: Included by getModelFromHomology

73. butyrylcarnitine/carnitine mitochondrial shuttle
   carnitine [mitochondria] + butyrylcarnitine [cytosol] -> carnitine [cytosol] + butyrylcarnitine [mitochondria]
   Genes: OAory_01046950
   Note: Included by getModelFromHomology

74. decanoylcarnitine/carnitine mitochondrial shuttle
   carnitine [mitochondria] + decanoylcarnitine [cytosol] -> carnitine [cytosol] + decanoylcarnitine [mitochondria]
   Genes: OAory_01046950
   Note: Included by getModelFromHomology

75. heptadecanoylcarnitine/carnitine mitochondrial shuttle
   carnitine [mitochondria] + heptadecanoylcarnitine [cytosol] -> carnitine [cytosol] + heptadecanoylcarnitine [mitochondria]
   Genes: OAory_01046950
   Note: Included by getModelFromHomology

76. heptanoylcarnitine/carnitine mitochondrial shuttle
   carnitine [mitochondria] + heptanoylcarnitine [cytosol] -> carnitine [cytosol] + heptanoylcarnitine [mitochondria]
   Genes: OAory_01046950
   Note: Included by getModelFromHomology

77. hexanoylcarnitine/carnitine mitochondrial shuttle
   carnitine [mitochondria] + hexanoylcarnitine [cytosol] -> carnitine [cytosol] + hexanoylcarnitine [mitochondria]
   Genes: OAory_01046950
   Note: Included by getModelFromHomology

78. icosanoylcarnitine/carnitine mitochondrial shuttle
   carnitine [mitochondria] + arachidoylcarnitine [cytosol] -> carnitine [cytosol] + arachidoylcarnitine [mitochondria]
   Genes: OAory_01046950
   Note: Included by getModelFromHomology

79. lauroylcarnitine/carnitine mitochondrial shuttle
   carnitine [mitochondria] + lauroylcarnitine [cytosol] -> carnitine [cytosol] + lauroylcarnitine [mitochondria]
   Genes: OAory_01046950
   Note: Included by getModelFromHomology

80. myristoylcarnitine/carnitine mitochondrial shuttle
   carnitine [mitochondria] + myristoylcarnitine [cytosol] -> carnitine [cytosol] + myristoylcarnitine [mitochondria]
   Genes: OAory_01046950
   Note: Included by getModelFromHomology

81. nonanoylcarnitine/carnitine mitochondrial shuttle
   carnitine [mitochondria] + nonanoylcarnitine [cytosol] -> carnitine [cytosol] + nonanoylcarnitine [mitochondria]
   Genes: OAory_01046950
   Note: Included by getModelFromHomology

82. octanoylcarnitine/carnitine mitochondrial shuttle
   octanoylcarnitine [cytosol] + carnitine [mitochondria] -> octanoylcarnitine [mitochondria] + carnitine [cytosol]
   Genes: OAory_01046950
   Note: Included by getModelFromHomology

83. palmitoylcarnitine/carnitine mitochondrial shuttle
   palmitoylcarnitine [cytosol] + carnitine [mitochondria] -> palmitoylcarnitine [mitochondria] + carnitine [cytosol]
   Genes: OAory_01046950
   Note: Included by getModelFromHomology

84. pentadecanoylcarnitine/carnitine mitochondrial shuttle
   carnitine [mitochondria] + pentadecanoylcarnitine [cytosol] -> carnitine [cytosol] + pentadecanoylcarnitine [mitochondria]
   Genes: OAory_01046950
   Note: Included by getModelFromHomology

85. pentanoylcarnitine/carnitine mitochondrial shuttle
   carnitine [mitochondria] + pentanoylcarnitine [cytosol] -> carnitine [cytosol] + pentanoylcarnitine [mitochondria]
   Genes: OAory_01046950
   Note: Included by getModelFromHomology

86. stearoylcarnitine/carnitine mitochondrial shuttle
   stearoylcarnitine [cytosol] + carnitine [mitochondria] -> stearoylcarnitine [mitochondria] + carnitine [cytosol]
   Genes: OAory_01046950
   Note: Included by getModelFromHomology

87. tridecanoylcarnitine/carnitine mitochondrial shuttle
   carnitine [mitochondria] + tridecanoylcarnitine [cytosol] -> carnitine [cytosol] + tridecanoylcarnitine [mitochondria]
   Genes: OAory_01046950
   Note: Included by getModelFromHomology

88. undecanoylcarnitine/carnitine mitochondrial shuttle
   carnitine [mitochondria] + undecanoylcarnitine [cytosol] -> carnitine [cytosol] + undecanoylcarnitine [mitochondria]
   Genes: OAory_01046950
   Note: Included by getModelFromHomology

89. glutamate mitochondrial permease
   l-glutamate [cytosol] <-> l-glutamate [mitochondria]
   Note: additional rxns from iPC1469 model

90. L-aspartate mitochondrial permease
   l-aspartate [cytosol] + l-glutamate [mitochondria] <-> l-aspartate [mitochondria] + l-glutamate [cytosol]
   Note: additional rxns from iPC1469 model

Genes: OAory_01046950, OAory_01050270, OAory_01026420, OAory_01101890, OAory_01030240, OAory_01035300, OAory_01069220, OAory_01001990, OAory_01003920, OAory_01034480, OAory_01071630, OAory_01085420

Subsystem: Transport, mitochondrial membrane